# De Novo Triacylglycerol Biosynthesis TG(22:0/i-13:0/i-24:0) (SMP0110010, PW111053)

Organism: Bos taurus
Category: Metabolic

## Reactions
1. NADH + Dihydroxyacetone phosphate + Hydrogen Ion => NAD + Glycerol 3-phosphate; enzyme: Glycerol-3-phosphate dehydrogenase [NAD(+)], cytoplasmic (GPD1)
2. Docosanoyl-CoA + Glycerol 3-phosphate => Coenzyme A + LPA(22:0/0:0); enzyme: Dihydroxyacetone phosphate acyltransferase (GNPAT)
3. Transport: LPA(22:0/0:0) [Mitochondrial Outer Membrane] => LPA(22:0/0:0) [Endoplasmic Reticulum Membrane]
4. Isotridecanoyl-CoA + LPA(22:0/0:0) => Coenzyme A + PA(22:0/i-13:0); enzyme: 1-acyl-sn-glycerol-3-phosphate acyltransferase alpha (AGPAT1)
5. Water + PA(22:0/i-13:0) => DG(22:0/i-13:0/0:0) + Phosphate; enzyme: Lipin 1 (LPIN1)
6. Isotetracosanoyl-CoA + DG(22:0/i-13:0/0:0) => Coenzyme A + TG(22:0/i-13:0/i-24:0); enzyme: Diacylglycerol O-acyltransferase 1 (DGAT1)

## Linked pathways
Glycolysis via Dihydroxyacetone phosphate

## Proteins
Glycerol-3-phosphate dehydrogenase [NAD(+)], cytoplasmic (GPD1, Q5EA88); Dihydroxyacetone phosphate acyltransferase (GNPAT, A4IF87); Lipin 1 (LPIN1, E1BPE8); Diacylglycerol O-acyltransferase 1 (DGAT1, Q8MK44); 1-acyl-sn-glycerol-3-phosphate acyltransferase alpha (AGPAT1, Q95JH2)

## Metabolites
Coenzyme A; DG(22:0/i-13:0/0:0); Dihydroxyacetone phosphate; Docosanoyl-CoA; Glycerol 3-phosphate; Hydrogen Ion; Isotetracosanoyl-CoA; Isotridecanoyl-CoA; LPA(22:0/0:0); NAD; NADH; PA(22:0/i-13:0); Phosphate; TG(22:0/i-13:0/i-24:0); Water

## Summary
A triglyceride (TG, triacylglycerol, TAG, or triacylglyceride) is an ester derived from glycerol and three fatty acids. Triglycerides are the main constituents of body fat in humans and other animals, as well as vegetable fat. They are also present in the blood to enable the bidirectional transference of adipose fat and blood glucose from the liver, and are a major component of human skin oils (Wikipedia). De novo biosynthesis of triglycerides is also known as the phosphatidic acid pathway, and it is mainly associated with the liver and adipose tissue. All membrane-localized enzymes are coloured dark green in the image. First, dihydroxyacetone phosphate (or glycerone phosphate) from glycolysis is used by the cytosolic enzyme glycerol-3-phosphate dehydrogenase [NAD(+)] to synthesize sn-glycerol 3-phosphate. Second, the mitochondrial outer membrane enzyme glycerol-3-phosphate acyltransferase esterifies an acyl-group to the sn-1 position of sn-glycerol 3-phosphate to form 1-acyl-sn-glycerol 3-phosphate (lysophosphatidic acid or LPA). The next three steps are localized to the endoplasmic reticulum membrane. The enzyme 1-acyl-sn-glycerol-3-phosphate acyltransferase converts LPA into phosphatidic acid (1,2-diacyl-sn-glycerol 3-phosphate) by esterifying an acyl-group to the sn-2 position of the glycerol backbone. Next, magnesium-dependent phosphatidate phosphatase catalyzes the conversion of phosphatidic acid into diacylglycerol. Last, the enzyme diacylglycerol O-acyltransferase synthesizes triacylglycerol from diacylglycerol and a fatty acyl-CoA.